uh2_transposed_filled_constrained (YahyaFarooqi/AntiGEM): Fatty Acid Degradation
Organism: Bacillus subtilis subsp. subtilis str. 168
5 reactions and 9 genes.
The model file names no subsystems; reactions are grouped by the subsystem or pathway that their identifiers have in BiGG, VMH, KEGG or MetaCyc, so a group may be only a fragment of its pathway.

1. Acyl-CoA dehydrogenase (hexanoyl-CoA), EC 1.3.1.44
   H+ + Trans-Hex-2-enoyl-CoA + NADH ⇌ Hexanoyl-CoA (n-C6:0CoA) + NAD+  (cytosol)
   Genes: acdA or mmgC

2. Acyl-CoA dehydrogenase (butanoyl-CoA), EC 1.3.1.44, 1.3.99.2, 1.3.1.9
   Crotonoyl-CoA + H+ + NADH ⇌ Butanoyl-CoA + NAD+  (cytosol)
   Genes: fadE or mmgC or acdA or ldeJ or ydbM

3. Acyl-CoA dehydrogenase (octanoyl-CoA), EC 1.3.99.3
   NAD+ + Octanoyl-CoA (n-C8:0CoA) ⇌ H+ + NADH + Trans-Oct-2-enoyl-CoA  (cytosol)
   Genes: mmgC or acdA

4. Acyl-CoA dehydrogenase (tetradecanoyl-CoA), EC 1.3.99.3
   NAD+ + Tetradecanoyl-CoA (n-C14:0CoA) ⇌ H+ + NADH + Trans-Tetradec-2-enoyl-CoA  (cytosol)
   Genes: acdA or mmgC

5. Fatty acid  CoA ligase  octadecanoate, EC 6.2.1.3
   ATP + CoA + Octadecanoate (n-C18:0) ⇌ AMP + Diphosphate + Stearyl CoA n C180CoA  (cytosol)
   Genes: lcfB or yhfT or ldeI or lcfA